Rhodobacter_CACIA_14H1_SEED_model (rtsantos3/RiceMM): Fatty acid biosynthesis
Organism: an organism or community that the file does not name
25 reactions and 16 genes.
The model file names no subsystems; reactions are grouped by the subsystem or pathway that their identifiers have in BiGG, VMH, KEGG or MetaCyc, so a group may be only a fragment of its pathway.

- H+ + NADH + (2E)-Hexadecenoyl-[acp] => hexadecanoyl-acp + NAD in the cytosol_0. Hexadecanoyl-[acyl-carrier protein]:malonyl-CoA (EC 1.3.1.9, 2.3.1.86), encoded by kb|g.220339.CDS.3402 or kb|g.220339.CDS.2309.
- hexadecanoyl-acp + CoA <=> Palmitoyl-CoA + ACP in the cytosol_0. hexadecanoyl-ACP:[acyl-carrier-protein] transferase, encoded by kb|g.220339.CDS.4085 or kb|g.220339.CDS.2981.
- ACP + Malonyl-CoA <=> Malonyl-acyl-carrierprotein- + CoA in the cytosol_0. malonyl-ACP:[acyl-carrier-protein] transferase (EC 2.3.1.39, 2.3.1.85, 2.3.1.86), encoded by kb|g.220339.CDS.4085 or kb|g.220339.CDS.2981.
- Butyryl-ACP + H+ + Malonyl-acyl-carrierprotein- => ACP + CO2 + 3-Oxohexanoyl-[acp] in the cytosol_0. butyryl-[acyl-carrier protein]:malonyl-[acyl-carrier-protein] (EC 2.3.1.179, 2.3.1.180, 2.3.1.41), encoded by (kb|g.220339.CDS.2720 and kb|g.220339.CDS.1310) or kb|g.220339.CDS.3404.
- NADP + D-3-Hydroxyhexanoyl-[acp] <=> H+ + 3-Oxohexanoyl-[acp] + NADPH in the cytosol_0. (3R)-3-Hydroxyhexanoyl-[acyl-carrier-protein]:NADP+ oxidoreductase (EC 1.1.1.100, 2.3.1.85, 2.3.1.86), encoded by kb|g.220339.CDS.1964 or kb|g.220339.CDS.4083 or kb|g.220339.CDS.1658 or kb|g.220339.CDS.3983 or kb|g.220339.CDS.2652 or kb|g.220339.CDS.565 or kb|g.220339.CDS.364 or kb|g.220339.CDS.294.
- ACP + Acetyl-CoA <=> CoA + Acetyl-ACP in the cytosol_0. acetyl-CoA:[acyl-carrier-protein] S-acetyltransferase (EC 2.3.1.179, 2.3.1.180, 2.3.1.38), encoded by kb|g.220339.CDS.2720 and kb|g.220339.CDS.1310.
- H+ + Malonyl-acyl-carrierprotein- + Acetyl-ACP => ACP + CO2 + Acetoacetyl-ACP in the cytosol_0. Acyl-[acyl-carrier-protein]:malonyl-[acyl-carrier-protein] (EC 2.3.1.179, 2.3.1.180, 2.3.1.41), encoded by (kb|g.220339.CDS.2720 and kb|g.220339.CDS.1310) or kb|g.220339.CDS.3404.
- NADP + (R)-3-Hydroxybutanoyl-[acyl-carrier protein] <=> H+ + Acetoacetyl-ACP + NADPH in the cytosol_0. (3R)-3-Hydroxybutanoyl-[acyl-carrier protein]:NADP+ oxidoreductase (EC 1.1.1.100, 2.3.1.85, 2.3.1.86), encoded by kb|g.220339.CDS.1964 or kb|g.220339.CDS.4083 or kb|g.220339.CDS.1658 or kb|g.220339.CDS.3983 or kb|g.220339.CDS.2652 or kb|g.220339.CDS.565 or kb|g.220339.CDS.364 or kb|g.220339.CDS.294.
- H+ + Hexanoyl-ACP + Malonyl-acyl-carrierprotein- => ACP + CO2 + 3-oxooctanoyl-acp in the cytosol_0. hexanoyl-[acyl-carrier protein]:malonyl-[acyl-carrier-protein] (EC 2.3.1.179, 2.3.1.180, 2.3.1.41), encoded by (kb|g.220339.CDS.2720 and kb|g.220339.CDS.1310) or kb|g.220339.CDS.3404.
- (R)-3-Hydroxyoctanoyl-[acyl-carrier protein] + NADP <=> H+ + 3-oxooctanoyl-acp + NADPH in the cytosol_0. (3R)-3-Hydroxyoctanoyl-[acyl-carrier-protein]:NADP+ oxidoreductase (EC 1.1.1.100, 2.3.1.85, 2.3.1.86), encoded by kb|g.220339.CDS.1964 or kb|g.220339.CDS.4083 or kb|g.220339.CDS.1658 or kb|g.220339.CDS.3983 or kb|g.220339.CDS.2652 or kb|g.220339.CDS.565 or kb|g.220339.CDS.364 or kb|g.220339.CDS.294.
- H+ + Malonyl-acyl-carrierprotein- + Dodecanoyl-ACP => ACP + CO2 + 3-oxotetradecanoyl-acp in the cytosol_0. dodecanoyl-[acyl-carrier-protein]:malonyl-[acyl-carrier-protein] (EC 2.3.1.179, 2.3.1.180, 2.3.1.41), encoded by (kb|g.220339.CDS.2720 and kb|g.220339.CDS.1310) or kb|g.220339.CDS.3404.
- HMA + NADP <=> H+ + 3-oxotetradecanoyl-acp + NADPH in the cytosol_0. (3R)-3-Hydroxytetradecanoyl-[acyl-carrier-protein]:NADP+ (EC 1.1.1.100, 2.3.1.85, 2.3.1.86), encoded by kb|g.220339.CDS.1964 or kb|g.220339.CDS.4083 or kb|g.220339.CDS.1658 or kb|g.220339.CDS.3983 or kb|g.220339.CDS.2652 or kb|g.220339.CDS.565 or kb|g.220339.CDS.364 or kb|g.220339.CDS.294.
- Decanoyl-ACP + H+ + Malonyl-acyl-carrierprotein- => 3-oxododecanoyl-acp + ACP + CO2 in the cytosol_0. Decanoyl-[acyl-carrier protein]:malonyl-[acyl-carrier-protein] (EC 2.3.1.179, 2.3.1.180, 2.3.1.41), encoded by (kb|g.220339.CDS.2720 and kb|g.220339.CDS.1310) or kb|g.220339.CDS.3404.
- NADP + D-3-Hydroxydodecanoyl-[acp] <=> 3-oxododecanoyl-acp + H+ + NADPH in the cytosol_0. (3R)-3-Hydroxydodecanoyl-[acyl-carrier-protein]:NADP+ oxidoreductase (EC 1.1.1.100, 2.3.1.85, 2.3.1.86), encoded by kb|g.220339.CDS.1964 or kb|g.220339.CDS.4083 or kb|g.220339.CDS.1658 or kb|g.220339.CDS.3983 or kb|g.220339.CDS.2652 or kb|g.220339.CDS.565 or kb|g.220339.CDS.364 or kb|g.220339.CDS.294.
- H+ + Malonyl-acyl-carrierprotein- + Myristoyl-ACP => ACP + 3-oxohexadecanoyl-acp + CO2 in the cytosol_0. Tetradecanoyl-[acyl-carrier protein]:malonyl-[acyl-carrier-protein] (EC 2.3.1.179, 2.3.1.180, 2.3.1.41), encoded by (kb|g.220339.CDS.2720 and kb|g.220339.CDS.1310) or kb|g.220339.CDS.3404.
- R-3-hydroxypalmitoyl-acyl-carrierprotein- + NADP <=> 3-oxohexadecanoyl-acp + H+ + NADPH in the cytosol_0. (3R)-3-Hydroxypalmitoyl-[acyl-carrier-protein]:NADP+ oxidoreductase (EC 1.1.1.100, 2.3.1.85, 2.3.1.86), encoded by kb|g.220339.CDS.1964 or kb|g.220339.CDS.4083 or kb|g.220339.CDS.1658 or kb|g.220339.CDS.3983 or kb|g.220339.CDS.2652 or kb|g.220339.CDS.565 or kb|g.220339.CDS.364 or kb|g.220339.CDS.294.
- H+ + Malonyl-acyl-carrierprotein- + Octanoyl-ACP => ACP + CO2 + 3-oxodecanoyl-acp in the cytosol_0. Octanoyl-[acyl-carrier protein]:malonyl-[acyl-carrier-protein] (EC 2.3.1.179, 2.3.1.180, 2.3.1.41), encoded by (kb|g.220339.CDS.2720 and kb|g.220339.CDS.1310) or kb|g.220339.CDS.3404.
- (R)-3-Hydroxydecanoyl-[acyl-carrier protein] + NADP <=> H+ + 3-oxodecanoyl-acp + NADPH in the cytosol_0. (3R)-3-Hydroxydecanoyl-[acyl-carrier-protein]:NADP+ oxidoreductase (EC 1.1.1.100, 2.3.1.85, 2.3.1.86), encoded by kb|g.220339.CDS.1964 or kb|g.220339.CDS.4083 or kb|g.220339.CDS.1658 or kb|g.220339.CDS.3983 or kb|g.220339.CDS.2652 or kb|g.220339.CDS.565 or kb|g.220339.CDS.364 or kb|g.220339.CDS.294.
- H+ + (2E)-Dodecenoyl-[acp] + NADH => Dodecanoyl-ACP + NAD in the cytosol_0. Dodecanoyl-[acyl-carrier protein]:malonyl-CoA (EC 1.3.1.9, 2.3.1.86), encoded by kb|g.220339.CDS.3402 or kb|g.220339.CDS.2309.
- H+ + NADH + But-2-enoyl-[acyl-carrier protein] => Butyryl-ACP + NAD in the cytosol_0. Butyryl-[acyl-carrier protein]:malonyl-CoA (EC 1.3.1.9, 2.3.1.86), encoded by kb|g.220339.CDS.3402 or kb|g.220339.CDS.2309.
- (2E)-Octenoyl-[acp] + H+ + NADH => Octanoyl-ACP + NAD in the cytosol_0. Octanoyl-[acyl-carrier protein]:malonyl-CoA (EC 1.3.1.9, 2.3.1.86), encoded by kb|g.220339.CDS.3402 or kb|g.220339.CDS.2309.
- H+ + (2E)-Tetradecenoyl-[acp] + NADH => NAD + Myristoyl-ACP in the cytosol_0. Tetradecanoyl-[acyl-carrier protein]:malonyl-CoA (EC 1.3.1.9, 2.3.1.86), encoded by kb|g.220339.CDS.3402 or kb|g.220339.CDS.2309.
- H+ + NADH + (2E)-Hexenoyl-[acp] => Hexanoyl-ACP + NAD in the cytosol_0. Hexanoyl-[acyl-carrier protein]:malonyl-CoA (EC 1.3.1.9, 2.3.1.86), encoded by kb|g.220339.CDS.3402 or kb|g.220339.CDS.2309.
- H+ + ATP + Palmitate + CoA => Palmitoyl-CoA + AMP + PPi in the cytosol_0. Palmitate:CoA ligase (AMP-forming) (EC 6.2.1.3), encoded by kb|g.220339.CDS.2614.
- (2E)-Decenoyl-[acp] + H+ + NADH => Decanoyl-ACP + NAD in the cytosol_0. Decanoyl-[acyl-carrier protein]:malonyl-CoA (EC 1.3.1.9, 2.3.1.86), encoded by kb|g.220339.CDS.3402 or kb|g.220339.CDS.2309.